P_merdae (behzadk/ParaGEM): Exchange and demand reactions
Organism: an organism or community that the file does not name
130 reactions.

Boundary reactions, extracellular space, both ways: D-Glucose; H2O; H+; 2-Phosphoglycolate; L-Leucine; 3-Methylbutanoic acid; L-Alanine; Chloride; 5-Methylthio-D-ribose; L-Arabinose; Alpha-L-Arabinan (3 subunits); L Arabinitol; 4-Aminobutanoate; Acetaldehyde; Acetate; Choline; N-Acetylneuraminate; Phosphate; Adenosine; Ammonium; Adenine; L-Malate; D-Alanyl-D-alanine; D-Alanine; L-Glutamine; L-Arginine; Cys-Gly; Maltose; Amylose (n=300 repeat units, alpha-1,4-glc); D Arabinose; Fe3+; L-Aspartate; Potassium; L-Proline; Cellobiose; Methanol; Butyrate (n-C4:0); Calcium; Choline sulfate; Citrate; L-Citrulline; Magnesium; Mn2+; Co2+; Zinc; Succinate; Formate; CO2; Cu2+; L-Cystathionine; L-Glutamate; Cytidine; Deoxyadenosine; Decanoate (n-C10:0); Deoxycytidine; Dimethyl sulfide; Dimethyl sulfoxide; Deoxyribose; Deoxyuridine; D-Galacturonate; Ethanolamine; Ethanol; H2; Fe2+; L-Fucose; Fumarate; D-Galactose; Galactitol; D-Glucuronate; Beta-1,3/1,4-glucan (Barley, n=6, Glc beta1->3,4 Glc); Beta-1,3/1,4-glucan (Barley, n=4, Glc beta1->3,4 Glc); D-Glyceraldehyde; Glycine betaine; Glycolate; Glycogen (n=1500 repeat units) (glc alpha 1,4/6 glc); Glycerol; Guanine; Hydrogen sulfide; 4-Hydroxyphenylacetate; Hypoxanthine; L-Isoleucine; Myo-Inositol; Alpha L Arabinan; Lactose; L-alanine-L-glutamate; L-Lactate; Laminaribiose; Laminarin (n=30 repeat units, beta -1,3 glc); Maltoheptaose; D-Mannose; Mannotetraose; L-Methionine Sulfoxide; L-methionine-R-sulfoxide; Undecaprenyl-diphospho-N-acetylmuramoyl-(N-acetylglucosamine)-L-ala-D-glu-meso-2,6-diaminopimeloyl-D-ala-D-ala; Nitrous oxide; NMN; Nitrite; Nitrate; Nitric oxide; Uridine; Undecaprenyl diphosphate galactose-rhamnose-mannose-abequose-acetyl; Octanoate (n-C8:0); Phenylacetic acid; Propionate (n-C3:0); L-Prolinylglycine; Pyruvate; Sulfate; Raffinose; Spermidine; Urea; D-Ribose; L-Rhamnose; Sulfite; Sulfur; Sucrose; D-tartrate; Thymidine; Toluene; Trehalose; Thiosulfate; Trithionate; Uracil; Xanthine; Xylan (4 backbone units, 1 glcur side chain); Xylotriose; D-Xylose; Xylobiose.
Boundary reactions, cytosol, leaves the system: 4-Hydroxy-benzyl alcohol; 5'-deoxyribose; Lipoate (protein bound).